C_beijerinckii_13821 (DriesClose/Validation-PaRMMoSaHN): ribitol degradation
Organism: an organism or community that the file does not name
3 reactions and 3 genes.

1. Ribitol:NAD+ 2-oxidoreductase (rxn01383_c0), EC 1.1.1.56
   NAD + Ribitol <-> H+ + NADH + D-Ribulose  (cytosol)
   Genes: EGBHEG_07825 or EGBHEG_25660

2. ATP:D-ribulose 5-phosphotransferase (rxn01114_c0), EC 2.7.1.16
   ATP + D-Ribulose -> H+ + ADP + D-Ribulose5-phosphate  (cytosol)
   Genes: EGBHEG_12355

3. Ribitol:NAD+ 2-oxidoreductase (rxn15276_c0), EC 1.1.1.56
   NAD + Ribitol <-> H+ + NADH + alpha-D-Ribulose  (cytosol)
   Genes: EGBHEG_07825 or EGBHEG_25660

Genes: EGBHEG_12355, EGBHEG_07825, EGBHEG_25660